# Homologous recombination - Cycloclasticus sp. PY97N
KEGG pathway cyy03440
Organism: Cycloclasticus sp. PY97N (Prokaryotes > Bacteria > other Gammaproteobacteria > Cycloclasticus)
Genes are placed on KEGG's reference pathway by orthology. The organism may not use every step.
Only part of this genome's gene assignments is listed here.
Class: Genetic Information Processing > Replication and repair

Homologous recombination (HR) is essential for the accurate repair of DNA double-strand breaks (DSBs), potentially lethal lesions. HR takes place in the late S-G2 phase of the cell cycle and involves the generation of a single-stranded region of DNA, followed by strand invasion, formation of a Holliday junction, DNA synthesis using the intact strand as a template, branch migration and resolution. It is investigated that RecA/Rad51 family proteins play a central role. The breast cancer susceptibility protein Brca2 and the RecQ helicase BLM (Bloom syndrome mutated) are tumor suppressors that maintain genome integrity, at least in part, through HR.

Genes
* pnp (CPC19_04975): polyribonucleotide nucleotidyltransferase [K00962; EC 2.7.7.8]
* CPC19_00485: DNA polymerase I [K02335; EC 2.7.7.7]
* CPC19_04545: DNA polymerase III subunit delta [K02340; EC 2.7.7.7]
* CPC19_10725: Holliday junction branch migration protein RuvA [K03550]
* recA (CPC19_08330): recombination protein RecA [K03553]
* recO (CPC19_07315): DNA repair protein RecO (recombination protein O) [K03584]
* recQ (CPC19_02100): ATP-dependent DNA helicase RecQ [K03654; EC 5.6.2.4]
* CPC19_00560: DNA helicase II [K03657; EC 5.6.2.4]
* CPC19_03150: primosomal protein N' [K04066; EC 5.6.2.4]
* recJ (CPC19_07480): single-stranded-DNA-specific exonuclease [K07462; EC 3.1.-.-]
